Eubacterium_SEED_model (itsamit/BovineGut): Naphthalene degradation
Organism: an organism or community that the file does not name
8 reactions and 4 genes.
The model file names no subsystems; reactions are grouped by the subsystem or pathway that their identifiers have in BiGG, VMH, KEGG or MetaCyc, so a group may be only a fragment of its pathway.

reaction | equation | compartment | EC | gene rule | PMID
rxn04723 | H2O + NAD + 3-Methylsalicylaldehyde <=> NADH + 2 H+ + 3-Methylsalicylate | cytosol_0 | 1.2.1.- | fig|6666666.1032887.peg.18 | -
rxn04712 | Fumarate + 2-Methylnaphthalene => Naphthyl-2-methyl-succinic acid | cytosol_0 | 4.1.99.- | fig|6666666.1032887.peg.1271 | -
2 naphthylmethanol NAD plus oxidoreductase | NAD + (2-Naphthyl)methanol <=> NADH + H+ + 2-Naphthaldehyde | cytosol_0 | 1.1.1.1 | fig|6666666.1032887.peg.3597 or fig|6666666.1032887.peg.578 | -
rxn04737 | H2O + NAD + 2-Naphthaldehyde <=> NADH + 2 H+ + 2-Naphthoic acid | cytosol_0 | 1.2.1.- | fig|6666666.1032887.peg.18 | -
salicylaldehyde:NAD+ oxidoreductase | H2O + NAD + Salicylaldehyde <=> NADH + 2 H+ + SALC | cytosol_0 | 1.2.1.-, 1.2.1.65 | fig|6666666.1032887.peg.18 | -
1 hydroxymethylnaphthalene NAD plus oxidoreductase | NAD + 1-Naphthalenemethanol <=> NADH + H+ + 1-Naphthaldehyde | cytosol_0 | 1.1.1.1 | fig|6666666.1032887.peg.578 or fig|6666666.1032887.peg.3597 | -
rxn04727 | H2O + NAD + 1-Naphthaldehyde <=> NADH + 2 H+ + 1-Naphthoic acid | cytosol_0 | 1.2.1.- | fig|6666666.1032887.peg.18 | -
rxn04744 | H2O + NAD + 4-Hydroxymethylsalicylaldehyde <=> NADH + 2 H+ + 4-Hydroxymethylsalicylate | cytosol_0 | 1.2.1.- | fig|6666666.1032887.peg.18 | -

Genes: fig|6666666.1032887.peg.18, fig|6666666.1032887.peg.1271, fig|6666666.1032887.peg.3597, fig|6666666.1032887.peg.578